mut-chem (babakml/FBA_perturbation): Tyrosine, Tryptophan, and Phenylalanine Metabolism
Organism: an organism or community that the file does not name
7 reactions and 6 genes.
The model file names no subsystems; reactions are grouped by the subsystem or pathway that their identifiers have in BiGG, VMH, KEGG or MetaCyc, so a group may be only a fragment of its pathway.

reaction | equation | compartment | EC | gene rule | PMID
SHKK: shikimate kinase | ATP + Shikimate -> ADP + H+ + Shikimate 5-phosphate | cytosol | 2.7.1.71 | EF1567 | -
PSCVT: 3-phosphoshikimate 1-carboxyvinyltransferase | Phosphoenolpyruvate + Shikimate 5-phosphate <-> 5-O-(1-Carboxyvinyl)-3-phosphoshikimate + Phosphate | cytosol | 2.5.1.19 | EF1566 | -
CHORS: chorismate synthase | 5-O-(1-Carboxyvinyl)-3-phosphoshikimate -> Chorismate + Phosphate | cytosol | 4.2.3.5 | EF1564 | -
CHORM: chorismate mutase | Chorismate -> Prephenate | cytosol | 5.4.99.5 | EF1565 | -
PPND: prephenate dehydrogenase | NAD+ + Prephenate -> NADH + 3-(4-Hydroxyphenyl)pyruvate + CO2 | cytosol | 1.3.1.12 | EF1565 | -
TYRTA: tyrosine transaminase | 2-Oxoglutarate + L-Tyrosine <-> L-Glutamate + 3-(4-Hydroxyphenyl)pyruvate | cytosol | 2.6.1.1 | EF0891 | -
DHQS: 3-dehydroquinate synthase | 2-Dehydro-3-deoxy-D-arabino-heptonate 7-phosphate -> Phosphate + 3-Dehydroquinate | cytosol | 4.2.3.4 | EF1563 | -